One subsystem of 2702.165 (emmamglass/bacterialvaginosis_interactions), a genome-scale metabolic model of Gardnerella vaginalis: 6 reactions and 5 genes.
The model file names no subsystems; reactions are grouped by the subsystem or pathway that their identifiers have in BiGG, VMH, KEGG or MetaCyc, so a group may be only a fragment of its pathway.
Identifiers like gvh:HMPREF9231_1244 are KEGG genes, often of other species, which seem to stand in for this genome's matching genes.

1. 1.1.1.8-RXN, EC 1.1.1.94
   NAD + Glycerol-3-phosphate <-> NADH + H+ + Glycerone-phosphate  (cytosol)
   Genes: gvh:HMPREF9231_1244

2. Glycerol-3-Phosphate Dehydrogenase (Nad(P)+)-(Nadp), EC 1.1.1.94
   NADP + Glycerol-3-phosphate <-> NADPH + H+ + Glycerone-phosphate  (cytosol)
   Genes: gvh:HMPREF9231_1244

3. CTP:phosphatidate cytidyltransferase, EC 2.7.7.41
   1,2-diacyl-sn-glycerol 3-phosphate + CTP <-> PPi + CDP-diacylglycerol  (cytosol)
   Genes: gvg:HMPREF0421_20811

4. CDPdiacylglycerol:sn-glycerol-3-phosphate 3-phosphatidyltransferase, EC 2.7.8.5
   CDP-diacylglycerol + Glycerol-3-phosphate <-> CMP + Phosphatidylglycerophosphate + H+  (cytosol)
   Genes: gvh:HMPREF9231_0710 or gvg:HMPREF0421_20870

5. Cdp-Diacylglycerol:Phosphatidylglycerol 3-Phosphatidyltransferase, EC 2.7.8.-
   CDP-diacylglycerol + Phosphatidylglycerol <-> Cardiolipin + CMP + H+  (cytosol)
   Genes: gvg:HMPREF0421_20814

6. CTP:sn-glycerol-3-phosphate cytidylyltransferase, EC 2.7.7.39
   CTP + Glycerol-3-phosphate <-> CDPglycerol + PPi  (cytosol)

Subsystem: Glycerophospholipid metabolism